Empty model structure (qLSLab/integrate): Citric Acid Cycle
Organism: an organism or community that the file does not name
14 reactions and 22 genes.
The model file names no subsystems; reactions are grouped by the subsystem or pathway that their identifiers have in BiGG, VMH, KEGG or MetaCyc, so a group may be only a fragment of its pathway.

1. ACLY (ACITL), EC 2.3.3.8, 4.1.3.6
   ATPc + citratec + CoAc -> acetylCoAc + ADPc + OAAc + Pic  (cytosol)
   Genes: G_ENSG00000131473 [HGNC:115]

2. MDH1 (MDH), EC 1.1.1.299, 1.1.1.37
   malatec + NADc <-> Hc + NADHc + OAAc  (cytosol)
   Genes: G_ENSG00000014641 [HGNC:6970] or G_ENSG00000138400 [HGNC:17836]

3. FH2 (FUM), EC 4.2.1.2
   fumaratec + H2Oc <-> malatec  (cytosol)
   Genes: G_ENSG00000091483 [HGNC:3700]

4. cACO (ACONT), EC 4.2.1.3
   citratec -> isocitratec  (cytosol)
   Genes: G_ENSG00000122729 [HGNC:117]

5. IDH1 (ICDHyr), EC 1.1.1.42
   isocitratec + NADPc -> AKGc + CO2c + NADPHc  (cytosol)
   Genes: G_ENSG00000138413 [HGNC:5382]

6. CS (CSm), EC 2.3.3.1, 2.3.3.16, 2.3.3.3
   acetylCoAm + H2Om + OAAm -> citratem + CoAm + Hm  (mitochondrium)
   Genes: G_ENSG00000062485 [HGNC:2422]

7. mACO (ACONTm), EC 4.2.1.3
   citratem <-> isocitratem  (mitochondrium)
   Genes: G_ENSG00000100412 [HGNC:118] or G_ENSG00000122729 [HGNC:117]

8. IDH3 (ICDHxm), EC 1.1.1.286, 1.1.1.41
   isocitratem + NADm -> AKGm + CO2m + NADHm  (mitochondrium)
   Genes: G_ENSG00000067829 [HGNC:5386] and G_ENSG00000101365 [HGNC:5385] and G_ENSG00000166411 [HGNC:5384]

9. IDH2 (ICDHym), EC 1.1.1.42
   isocitratem + NADPm <-> AKGm + CO2m + NADPHm  (mitochondrium)
   Genes: G_ENSG00000182054 [HGNC:5383]

10. AKGDH (AKGDm), EC 1.2.1.52, 1.2.4.2, 1.8.1.4
   AKGm + CoAm + NADm -> CO2m + NADHm + succinylCoAm  (mitochondrium)
   Genes: G_ENSG00000091140 [HGNC:2898] and G_ENSG00000105953 [HGNC:8124] and G_ENSG00000119689 [HGNC:2911]

11. MDH2 (MDHm), EC 1.1.1.299, 1.1.1.37
   malatem + NADm <-> Hm + NADHm + OAAm  (mitochondrium)
   Genes: G_ENSG00000146701 [HGNC:6971]

12. SCS (SUCOAS1m), EC 6.2.1.4
   GDPm + Pim + succinylCoAm <-> CoAm + GTPm + succinatem  (mitochondrium)
   Genes: G_ENSG00000163541 [HGNC:11449] and G_ENSG00000172340 [HGNC:11450]

13. SDH (SUCD1m), EC 1.3.5.1
   FADm + succinatem -> FADH2m + fumaratem  (mitochondrium)
   Genes: G_ENSG00000073578 [HGNC:10680] and G_ENSG00000117118 [HGNC:10681] and G_ENSG00000143252 [HGNC:10682] and G_ENSG00000204370 [HGNC:10683]

14. FH1 (FUMm), EC 4.2.1.2
   fumaratem + H2Om <-> malatem  (mitochondrium)
   Genes: G_ENSG00000091483 [HGNC:3700]